One subsystem of 352_or_mb1_mdr_rdr_dp_mb2_lib_bz_fix (JorgeAEP/JorgeEspejel_MasterThesis), a genome-scale metabolic model of an organism or community that the file does not name: 3 reactions and 2 genes.
The model file names no subsystems; reactions are grouped by the subsystem or pathway that their identifiers have in BiGG, VMH, KEGG or MetaCyc, so a group may be only a fragment of its pathway.

reaction | equation | compartment | EC | gene rule | PMID
Acetate CoA ligase AMP-forming | Acetate + ATP → Acetyl adenylate + Diphosphate | cytosol | - | HDIOOA_04386 | -
Acetyl adenylate CoA ligase AMP-forming | CoA + Acetyl adenylate ⇌ Acetyl-CoA + AMP | cytosol | - | HDIOOA_04386 | -
Aldose 1-epimerase | Alpha D-glucose ⇌ D-Glucose | cytosol | 5.1.3.3 | HDIOOA_01017 | -

Subsystem: Carbohydrate Metabolism